AGORA2 Escherichia coli FDA504: genome-scale metabolic model of Escherichia coli FDA504 (version 2.01)
AGORA2 reconstructs the metabolism of human-associated microbes: drafts from KBase/ModelSEED refined with the DEMETER pipeline (Heinken et al. 2023, PMID 36658342).

The model has 3584 reactions, 3132 metabolites and 1383 genes. Metabolites by compartment: cytosol 2022, extracellular space 555, periplasm 555.

Subsystems (reactions, genes):
- Transport, periplasmatic: 1140, 0
- Exchange/demand reaction: 575, 117
- Glycerophospholipid metabolism: 205, 75
- Drug metabolism: 184, 5
- Fatty acid synthesis: 132, 13
- Nucleotide interconversion: 87, 73
- Arginine and proline metabolism: 45, 72
- Cell wall biosynthesis: 39, 37
- Reactions with no subsystem: 39, 21
- Glycolysis/gluconeogenesis: 38, 63
- Xenobiotics metabolism: 37, 40
- Pyruvate metabolism: 35, 68
- Phenylalanine metabolism: 33, 36
- Fructose and mannose metabolism: 33, 58
- Valine, leucine, and isoleucine metabolism: 32, 35
- Methionine and cysteine metabolism: 30, 42
- Lipopolysaccharide biosynthesis: 30, 33
- Folate metabolism: 29, 32
- Ubiquinone and other terpenoid-quinone biosynthesis: 28, 18
- Pentose phosphate pathway: 27, 36
- Pentose and glucuronate interconversions: 27, 44
- Starch and sucrose metabolism: 27, 28
- Citric acid cycle: 24, 36
- Flavonoid, isoflavonoid, and polyphenol metabolism: 24, 21
- Pyrimidine synthesis: 23, 22
- Lysine metabolism: 21, 23
- Fatty acid oxidation: 21, 21
- Vitamin B12 metabolism: 21, 16
- Glycine, serine, alanine, and threonine metabolism: 21, 32
- NAD metabolism: 20, 26
- Terpenoid backbone biosynthesis: 20, 17
- Biotin metabolism: 19, 13
- Propanoate metabolism: 18, 32
- Tryptophan metabolism: 18, 25
- Aminosugar metabolism: 18, 29
- Peptide metabolism: 18, 11
- Purine catabolism: 17, 25
- Histidine metabolism: 17, 21
- Pyrimidine catabolism: 16, 18
- Glyoxylate and dicarboxylate metabolism: 16, 34
- Miscellaneous: 16, 31
- Vitamin B6 metabolism: 15, 21
- Vitamin B2 metabolism: 15, 20
- Thiamine metabolism: 15, 22
- Galactose metabolism: 15, 21
- Alanine and aspartate metabolism: 14, 19
- CoA synthesis: 13, 12
- Purine synthesis: 13, 13
- Sphingolipid metabolism: 13, 8
- Glutathione metabolism: 12, 24
- Glutamate metabolism: 12, 22
- Sulfur metabolism: 12, 21
- Inositol phosphate metabolism: 11, 10
- Tyrosine metabolism: 9, 15
- Urea cycle: 9, 18
- Heme synthesis: 9, 11
- Ascorbate and aldarate metabolism: 8, 13
- Butanoate metabolism: 8, 7
- Beta-alanine metabolism: 8, 18
- N-glycan degradation: 8, 9
- Nitrogen metabolism: 7, 6
- Bile acid metabolism: 6, 2
- Plant polysaccharide degradation: 6, 5
- Nucleotide sugar metabolism: 6, 10
- Others: 6, 8
- Methane metabolism: 5, 6
- Cholesterol metabolism: 5, 6
- O-glycan degradation: 5, 3
- Naphthalene degradation: 5, 3
- Unassigned: 5, 8
- Aminobenzoate degradation: 4, 7
- Nucleotide salvage pathway: 4, 6
- Phenylpropanoid biosynthesis: 4, 2
- Squalene and cholesterol synthesis: 4, 7
- Geraniol degradation: 4, 8
- Vitamin A metabolism: 4, 9
- Fluorobenzoate degradation: 3, 1
- Benzoate degradation: 3, 2
- Tetrahydrobiopterin metabolism: 3, 2
- Primary amine metabolism: 3, 4
- Fatty acid biosynthesis: 3, 2
- Taurine and hypotaurine metabolism: 3, 6
- ROS detoxification: 3, 12
- Polycyclic aromatic hydrocarbon degradation: 2, 1
- Zeatin biosynthesis: 2, 2
- Toluene degradation: 2, 3
- Atrazine degradation: 2, 2
- Oxidative phosphorylation: 2, 3
- Steroid metabolism: 2, 4
- Biosynthesis of siderophore group nonribosomal peptides: 2, 3
- Polyketide sugar unit biosynthesis: 2, 2
- Diterpenoid biosynthesis: 2, 1
- tRNA Charging: 2, 3
- Bile acid synthesis: 2, 7
- Histone phosphorylation: 2, 5
- Limonene and pinene degradation: 2, 2
- CoA catabolism: 2, 3
- Isoquinoline alkaloid biosynthesis: 2, 3
- Selenoamino acid metabolism: 2, 4
- Carbon fixation pathways in prokaryotes: 1, 4
- Glycine, serine and threonine metabolism: 1, 1
- Transport, extracellular: 1, 0
- C5-branched dibasic acid metabolism: 1, 2
- Nicotine degradation: 1, 1
- Heparan sulfate degradation: 1, 2
- Glycosphingolipid metabolism: 1, 2
- Arachidonic acid metabolism: 1, 2
- D-Arginine and D-ornithine metabolism: 1, 2
- Cyanoamino acid metabolism: 1, 2
- Lipoate metabolism: 1, 1
- Carbon fixation in photosynthetic organisms: 1, 1